Galactose metabolism in Hoylesella saccharolytica F0055
Subsystem of 1127699.140 (emmamglass/ProbioticsAndWomensHealth), a genome-scale metabolic model of Hoylesella saccharolytica F0055. It holds 20 reactions and 15 genes.
The model file names no subsystems; reactions are grouped by the subsystem or pathway that their identifiers have in BiGG, VMH, KEGG or MetaCyc, so a group may be only a fragment of its pathway.
Gene identifiers with a prefix, such as ppsc:EHS13_04815, appear to be sequence matches in KEGG and can belong to other species.

- Galactosylglycerol + H2O <=> Glycerol + Galactose in the cytosol. Galactosylglycerol Galactohydrolase (EC 3.2.1.22), encoded by ppsc:EHS13_04815 or bxy:BXY_26080 or bxy:BXY_26070.
- Manninotriose + H2O <=> Galactose + Melibiose in the cytosol. Manninotriose Galactohydrolase (EC 3.2.1.22), encoded by ppsc:EHS13_04815 or bxy:BXY_26080 or bxy:BXY_26070.
- Melibiitol + H2O <=> Sorbitol + Galactose in the cytosol. Melibiitol Galactohydrolase (EC 3.2.1.22), encoded by ppsc:EHS13_04815 or bxy:BXY_26080 or bxy:BXY_26070.
- Epimelibiose + H2O <=> D-Mannose + Galactose in the cytosol. Epimelibiose Galactohydrolase (EC 3.2.1.22), encoded by ppsc:EHS13_04815 or bxy:BXY_26080 or bxy:BXY_26070.
- Galactinol + H2O <=> L-Inositol + Galactose in the cytosol. 3-O-Alpha-D-Galactosyl-1D-Myo-Inositol Galactohydrolase (EC 3.2.1.22), encoded by ppsc:EHS13_04815 or bxy:BXY_26080 or bxy:BXY_26070.
- ATP + Galactose <=> D-Galactose 1-phosphate + ADP + H+ in the cytosol. ATP:D-galactose 1-phosphotransferase (EC 2.7.1.6), encoded by pro:HMPREF0669_00315.
- Melibiose + H2O <=> alpha-D-Galactose + ALPHA-D-GLUCOSE in the cytosol. Melibiose Galactohydrolase (EC 3.2.1.22), encoded by ppsc:EHS13_04815 or bxy:BXY_26080 or bxy:BXY_26070.
- Melitose + H2O <=> Sucrose + alpha-D-Galactose in the cytosol. R06070 (EC 3.2.1.-, 3.2.1.22), encoded by ppsc:EHS13_04815 or bxy:BXY_26080 or bxy:BXY_26070.
- H2O + Sucrose <=> D-Fructose + ALPHA-D-GLUCOSE in the cytosol. Sucrose Alpha-Glucohydrolase (EC 3.2.1.10, 3.2.1.20, 3.2.1.26), encoded by acm:AciX9_0202 or kpj:N559_3834 or hqi:H9L05_15430.
- H2O + Stachyose <=> D-Fructose + Manninotriose in the cytosol. Stachyose Fructohydrolase (EC 3.2.1.26), encoded by kpj:N559_3834.
- H2O + Melitose <=> D-Fructose + Melibiose in the cytosol. Raffinose Fructohydrolase (EC 3.2.1.26), encoded by kpj:N559_3834.
- beta-Lactose + H2O <=> beta D-Galactose + ALPHA-D-GLUCOSE in the cytosol. Lactose galactohydrolase (EC 3.2.1.108), encoded by peo:AS203_11260 or lrs:PX52LOC_03356 or ttj:TTHB032.
- Stachyose + H2O <=> Melitose + alpha-D-Galactose in the cytosol. R03634 (EC 3.2.1.22), encoded by ppsc:EHS13_04815 or bxy:BXY_26080 or bxy:BXY_26070.
- CTP + D-Tagatose 6-phosphate <=> CDP + D-Tagatose 1,6-biphosphate + H+ in the cytosol. CTP:D-Tagatose 6-phosphate 1-phosphotransferase (EC 2.7.1.11), encoded by peo:AS203_05040.
- ITP + D-Tagatose 6-phosphate <=> IDP + H+ + D-Tagatose 1,6-biphosphate in the cytosol. ITP:D-Tagatose 6-phosphate 1-phosphotransferase (EC 2.7.1.11), encoded by peo:AS203_05040.
- UTP + D-Tagatose 6-phosphate <=> UDP + H+ + D-Tagatose 1,6-biphosphate in the cytosol. UTP:D-Tagatose 6-phosphate 1-phosphotransferase (EC 2.7.1.11), encoded by peo:AS203_05040.
- ATP + D-Tagatose 6-phosphate <=> ADP + H+ + D-Tagatose 1,6-biphosphate in the cytosol. ATP:D-tagatose-6-phosphate 1-phosphotransferase (EC 2.7.1.11, 2.7.1.144, 2.7.1.56), encoded by peo:AS203_05040.
- UDP-glucose <=> UDP-galactose in the cytosol. 4-epimerase (EC 5.1.3.2), encoded by pru:PRU_0847 or bvs:BARVI_07710.
- UDP-galactose <=> UDP-D-galacto-1,4-furanose in the cytosol. UDP-D-galactopyranose furanomutase (EC 5.4.99.9), encoded by pro:HMPREF0669_00253.
- Dulcose + Protein N-pros-phosphohistidine <=> Galactitol 1-phosphate + Protein histidine in the cytosol. Protein-N(pai)-phosphohistidine:sugar N(pai)-phosphotransferase (EC 2.7.1.69), encoded by peo:AS203_10890.